Mada85 (Talon-Jost/SynCom): adenosine deoxyribonucleotides de novo biosynthesis II
Organism: an organism or community that the file does not name
5 reactions.

1. 2'-Deoxyadenosine 5'-diphosphate:oxidized-thioredoxin 2'-oxidoreductase (rxn05231_c0), EC 1.17.4.1
   ADP + trdrd => H2O + dADP + trdox  (cytosol)

2. 2'-Deoxyribonucleoside diphosphate:oxidized-thioredoxin 2'-oxidoreductase (rxn06641_c0), EC 1.17.4.1
   H2O + trdox + 2'-Deoxyribonucleoside diphosphate <=> trdrd + Ribonucleoside diphosphate  (cytosol)

3. 2'-Deoxyguanosine 5'-diphosphate:oxidized-thioredoxin 2'-oxidoreductase (rxn05233_c0), EC 1.17.4.1
   GDP + trdrd => H2O + dGDP + trdox  (cytosol)

4. 2'-Deoxyuridine 5'-diphosphate:oxidized-thioredoxin 2'-oxidoreductase (rxn06075_c0), EC 1.17.4.1
   UDP + trdrd => H2O + trdox + dUDP  (cytosol)

5. 2'-Deoxycytidine diphosphate:oxidized-thioredoxin 2'-oxidoreductase (rxn06076_c0), EC 1.17.4.1
   CDP + trdrd => H2O + dCDP + trdox  (cytosol)